1944646.3 (emmamglass/ProbioticsAndWomensHealth): Glyoxylate and dicarboxylate metabolism
Organism: Phoenicibacter congonensis
3 reactions and 5 genes.
The model file names no subsystems; reactions are grouped by the subsystem or pathway that their identifiers have in BiGG, VMH, KEGG or MetaCyc, so a group may be only a fragment of its pathway.
Gene identifiers with a prefix, such as hhb:Hhub_3272, appear to be sequence matches in KEGG and can belong to other species.

1. Formyltetrahydrofolate Hydrolase (rxn32194_c), EC 3.5.1.10
   H2O + 10-Formyltetrahydrofolate <=> Formate + H+ + Tetrahydrofolate  (cytosol)
   Genes: hhb:Hhub_3272

2. Nad+ Oxidoreductase (rxn33328_c), EC 1.17.1.9, 1.2.1.2
   Formate + NAD => NADH + CO2  (cytosol)
   Genes: awo:Awo_c21410 or tid:Thein_2177 or sth:STH3295

3. Phosphoglycolate Phosphatase, Glyoxysomal (rxn35247_c), EC 3.1.3.18
   2-Phosphoglycolate + H2O => Glycolate + Phosphate  (cytosol)
   Genes: poc:NCTC13071_00428